De Novo Triacylglycerol Biosynthesis TG(20:3(5Z,8Z,11Z)/18:2(9Z,12Z)/20:3(5Z,8Z,11Z)) (SMP0023219, PW024094)

Organism: Homo sapiens
Category: Metabolic

Description
A triglyceride (TG, triacylglycerol, TAG, or triacylglyceride) is an ester derived from glycerol and three fatty acids. Triglycerides are the main constituents of body fat in humans and other animals, as well as vegetable fat. They are also present in the blood to enable the bidirectional transference of adipose fat and blood glucose from the liver, and are a major component of human skin oils. (Wikipedia) De novo biosynthesis of triglycerides is also known as the phosphatidic acid pathway, and it is mainly associated with the liver and adipose tissue. All membrane-localized enzymes are coloured dark green in the image. First, dihydroxyacetone phosphate (or glycerone phosphate) from glycolysis is used by the cytosolic enzyme glycerol-3-phosphate dehydrogenase [NAD(+)] to synthesize sn-glycerol 3-phosphate. Second, the mitochondrial outer membrane enzyme glycerol-3-phosphate acyltransferase esterifies an acyl-group to the sn-1 position of sn-glycerol 3-phosphate to form 1-acyl-sn-glycerol 3-phosphate (lysophosphatidic acid or LPA). The next three steps are localized to the endoplasmic reticulum membrane. The enzyme 1-acyl-sn-glycerol-3-phosphate acyltransferase converts LPA into phosphatidic acid (1,2-diacyl-sn-glycerol 3-phosphate) by esterifying an acyl-group to the sn-2 position of the glycerol backbone. Next, magnesium-dependent phosphatidate phosphatase catalyzes the conversion of phosphatidic acid into diacylglycerol. Last, the enzyme diacylglycerol O-acyltransferase synthesizes triacylglycerol from diacylglycerol and a fatty acyl-CoA.

Proteins
Glycerol-3-phosphate acyltransferase 1, mitochondrial (GPAM, Q9HCL2); Glycerol-3-phosphate dehydrogenase [NAD(+)], cytoplasmic (GPD1, P21695); 1-acyl-sn-glycerol-3-phosphate acyltransferase alpha (AGPAT1, Q99943); Diacylglycerol O-acyltransferase 1 (DGAT1, O75907); Phosphatidate phosphatase LPIN1 (LPIN1, Q14693)

Metabolites
Coenzyme A; DG(20:3(5Z,8Z,11Z)/18:2(9Z,12Z)/0:0); Dihydroxyacetone phosphate; Glycerol 3-phosphate; Hydrogen Ion; LPA(20:3(5Z,8Z,11Z)/0:0); Linoleoyl-CoA; Meadoyl-CoA; NAD; NADH; PA(20:3(5Z,8Z,11Z)/18:2(9Z,12Z)); Phosphate; TG(20:3(5Z,8Z,11Z)/18:2(9Z,12Z)/20:3(5Z,8Z,11Z)); Water

Reactions
1. NADH + Dihydroxyacetone phosphate + Hydrogen Ion => NAD + Glycerol 3-phosphate; catalyst: Glycerol-3-phosphate dehydrogenase [NAD(+)], cytoplasmic (GPD1)
2. Meadoyl-CoA + Glycerol 3-phosphate => Coenzyme A + LPA(20:3(5Z,8Z,11Z)/0:0); catalyst: Glycerol-3-phosphate acyltransferase 1, mitochondrial (GPAM)
3. Linoleoyl-CoA + LPA(20:3(5Z,8Z,11Z)/0:0) => Coenzyme A + PA(20:3(5Z,8Z,11Z)/18:2(9Z,12Z)); catalyst: 1-acyl-sn-glycerol-3-phosphate acyltransferase alpha (AGPAT1)
4. Water + PA(20:3(5Z,8Z,11Z)/18:2(9Z,12Z)) => DG(20:3(5Z,8Z,11Z)/18:2(9Z,12Z)/0:0) + Phosphate; catalyst: Phosphatidate phosphatase LPIN1 (LPIN1)
5. Meadoyl-CoA + DG(20:3(5Z,8Z,11Z)/18:2(9Z,12Z)/0:0) => Coenzyme A + TG(20:3(5Z,8Z,11Z)/18:2(9Z,12Z)/20:3(5Z,8Z,11Z)); catalyst: Diacylglycerol O-acyltransferase 1 (DGAT1)

Linked pathways
Glycolysis via Dihydroxyacetone phosphate

References
PMID 18238778, PMID 21873652, PMID 16214399, PMID 8944226, PMID 24549054, PMID 7772607, PMID 14702039, PMID 17974005